Cardiolipin Biosynthesis CL(12:0/a-13:0/i-16:0/i-16:0) (SMP0266394)

Organism: Mus musculus
Category: Metabolite Pathway / Metabolic

Summary:
Cardiolipin (CL) is an important component of the inner mitochondrial membrane where it constitutes about 20% of the total lipid composition. It is essential for the optimal function of numerous enzymes that are involved in mitochondrial energy metabolism (Wikipedia). Cardiolipin biosynthesis occurs mainly in the mitochondria, but there also exists an alternative synthesis route for CDP-diacylglycerol that takes place in the endoplasmic reticulum. This second route may supplement this pathway. All membrane-localized enzymes are coloured dark green in the image. First, dihydroxyacetone phosphate (or glycerone phosphate) from glycolysis is used by the cytosolic enzyme glycerol-3-phosphate dehydrogenase [NAD(+)] to synthesize sn-glycerol 3-phosphate. Second, the mitochondrial outer membrane enzyme glycerol-3-phosphate acyltransferase esterifies an acyl-group to the sn-1 position of sn-glycerol 3-phosphate to form 1-acyl-sn-glycerol 3-phosphate (lysophosphatidic acid or LPA). Third, the enzyme 1-acyl-sn-glycerol-3-phosphate acyltransferase converts LPA into phosphatidic acid (PA or 1,2-diacyl-sn-glycerol 3-phosphate) by esterifying an acyl-group to the sn-2 position of the glycerol backbone. PA is then transferred to the inner mitochondrial membrane to continue cardiolipin synthesis. Fourth, magnesium-dependent phosphatidate cytidylyltransferase catalyzes the conversion of PA into CDP-diacylglycerol. Fifth, CDP-diacylglycerol--glycerol-3-phosphate 3-phosphatidyltransferase synthesizes phosphatidylglycerophosphate (PGP). Sixth, phosphatidylglycerophosphatase and protein-tyrosine phosphatase dephosphorylates PGP to form phosphatidylglycerol (PG). Last, cardiolipin synthase catalyzes the synthesis of cardiolipin by transferring a phosphatidyl group from a second CDP-diacylglycerol to PG. It requires a divalent metal cation cofactor.

References:
PMID 3027100, PMID 3755721, PMID 3015943, PMID 1721057, PMID 16682971, PMID 16141072